AGORA2 Escherichia coli KTE77: Flavonoid, isoflavonoid, and polyphenol metabolism
Organism: Escherichia coli KTE77
23 reactions and 20 genes.

reaction | equation | compartment | EC | gene rule | PMID
AMZMT: S-Adenosyl-L-methionine:zymosterol C-methyltransferase | S-Adenosyl-L-methionine + zymosterol <=> S-Adenosyl-L-homocysteine + Fecosterol + proton | cytosol | - | WP_000816232.1 or A1UQ_RS05800 | -
CARTNLMT: S-Adenosyl-L-methionine: Cycloartenol Methyltransferase | S-Adenosyl-L-methionine + Cycloartenol <=> 24-Methylenecycloartanol + S-Adenosyl-L-homocysteine + proton | cytosol | - | A1UQ_RS05800 or WP_000816232.1 | -
CCLYSMT: S-Adenosyl-L-methionine:cytochrome-c-L-lysine N6-methyltransferase | Protein N6,N6-dimethyl-L-lysine + S-Adenosyl-L-methionine <=> Protein N6,N6,N6-trimethyl-L-lysine + S-Adenosyl-L-homocysteine | cytosol | - | A1UQ_RS08620 | -
CLYSMT: S-Adenosyl-L-methionine:calmodulin-L-lysine N6-methyltransferase | S-Adenosyl-L-methionine + Calmodulin L-lysine <=> S-Adenosyl-L-homocysteine + Calmodulin N6-methyl-L-lysine + proton | cytosol | - | A1UQ_RS08620 | -
MDHHTMT: S-adenosyl-L-methionine:16-methoxy-2,3-dihydro-3-hydroxytabersonine N-methyltransferase | 16-Methoxy-2,3-dihydro-3-hydroxytabersonine + S-Adenosyl-L-methionine <=> S-Adenosyl-L-homocysteine + Deacetoxyvindoline + proton | cytosol | - | WP_000805497.1 or A1UQ_RS19375 | -
SMTHFMT: S-Adenosyl-L-methionine:5,7,4-trihydroxyflavone 4-O-methyltransferase | S-Adenosyl-L-methionine + Apigenin <=> Acacetin + S-Adenosyl-L-homocysteine + proton | cytosol | - | WP_000098896.1 or A1UQ_RS11760 | -
HCCOAHCLT: hydroxycinnamoyl-CoA:anthocyanidin 3,5-diglucoside 5-O-glucoside-6-O-hydroxycinnamoyltransferase | Caffeoyl-CoA + Pelargonidin 3,5-di-beta-D-glucoside <=> Coenzyme A + proton + Pelargonidin 3-glucoside 5-caffeoylglucoside | cytosol | - | A1UQ_RS01320 | -
HCCOAHCMLT: hydroxycinnamoyl-CoA:anthocyanidin 3,5-diglucoside 5-O-glucoside-6-O-hydroxycinnamoyltransferase | Caffeoyl-CoA + Delphinidin 3,5-diglucoside <=> Coenzyme A + Delphinidin 3-glucoside 5-caffoyl-glucoside + proton | cytosol | - | A1UQ_RS01320 | -
HCCOAHCT: hydroxycinnamoyl-CoA:anthocyanidin 3,5-diglucoside 5-O-glucoside-6-O-hydroxycinnamoyltransferase | 4-coumaroyl-CoA(4-) + Pelargonidin 3,5-di-beta-D-glucoside <=> Pelargonidin 3-O-beta-D-glucoside 5-O-(6-coumaroyl-beta-D-glucoside) + Coenzyme A | cytosol | - | A1UQ_RS01320 | -
HCLCOAHCT: hydroxycinnamoyl-CoA:anthocyanidin 3,5-diglucoside 5-O-glucoside-6-O-hydroxycinnamoyltransferase | 4-coumaroyl-CoA(4-) + Delphinidin 3,5-diglucoside <=> Delphinidin 3-O-beta-D-glucoside 5-O-(6-coumaroyl-beta-D-glucoside) + Coenzyme A | cytosol | - | A1UQ_RS01320 | -
HCMLCOAHCLT: hydroxycinnamoyl-CoA:anthocyanidin 3,5-diglucoside 5-O-glucoside-6-O-hydroxycinnamoyltransferase | Caffeoyl-CoA + Cyanin <=> Cyanidin 3-glucoside 5-caffeoylglucoside + Coenzyme A + proton | cytosol | - | A1UQ_RS01320 | -
HCMLCOAHCT: hydroxycinnamoyl-CoA:anthocyanidin 3,5-diglucoside 5-O-glucoside-6-O-hydroxycinnamoyltransferase | 4-coumaroyl-CoA(4-) + Cyanin <=> Cyanidin 3-O-beta-D-glucoside 5-O-(6-coumaroyl-beta-D-glucoside) + Coenzyme A | cytosol | - | A1UQ_RS01320 | -
KVTNHHL: Kievitone-hydrate hydro-lyase | Kievitone hydrate <=> Water + Kievitone | cytosol | - | A1UQ_RS13660 | -
MBFRLAAH: 4-Methylumbelliferyl-acetate acylhydrolase | 4-Methylumbelliferyl acetate + Water <=> Acetate + proton + Hymecromone | cytosol | - | WP_000801813.1 or A1UQ_RS17565 | -
MCOAMT: Malonyl-CoA:anthranilate N-malonyltransferase | anthranilate + Malonyl-CoA <=> Coenzyme A + N-Malonylanthranilate | cytosol | - | A1UQ_RS19220 or WP_001186650.1 | -
MNDLTOR: (R)-mandelate:NAD+ 2-oxidoreductase | Nicotinamide adenine dinucleotide + (R)-Mandelate <=> Benzoylformate + proton + Nicotinamide adenine dinucleotide - reduced | cytosol | - | A1UQ_RS02790 or WP_000799956.1 | -
QRCTNOR: quercetin:oxygen 2,3-oxidoreductase (decyclizing) | O2 + Quercetin <=> 2-Protocatechoylphloroglucinolcarboxylate + carbon monoxide | cytosol | - | WP_000639811.1 | -
RCTRNLOR: (R)-(+)-Citronellal:NAD+ Oxidoreductase | Water + Nicotinamide adenine dinucleotide + (R)-(+)-Citronellal <=> Citronellate + 2 proton + Nicotinamide adenine dinucleotide - reduced | cytosol | - | WP_000799956.1 or A1UQ_RS02790 | -
SCTRNLOR: (S)-(-)-Citronellal:NAD+ Oxidoreductase | Water + Nicotinamide adenine dinucleotide + (S)-3,7-Dimethyloct-6-enal <=> Citronellate + 2 proton + Nicotinamide adenine dinucleotide - reduced | cytosol | - | WP_000799956.1 or A1UQ_RS02790 | -
TMCOR: thiomorpholine-3-carboxylate:NADP+ 5,6-oxidoreductase | Nicotinamide adenine dinucleotide phosphate + Thiomorpholine 3-carboxylate <=> 3,4-Dehydrothiomorpholine-3-carboxylate + proton + Nicotinamide adenine dinucleotide phosphate - reduced | cytosol | - | A1UQ_RS15195 or WP_001028083.1 | -
TMRPNCOR: thiomorpholine-3-carboxylate:NAD+ 5,6-oxidoreductase | Nicotinamide adenine dinucleotide + Thiomorpholine 3-carboxylate <=> 3,4-Dehydrothiomorpholine-3-carboxylate + proton + Nicotinamide adenine dinucleotide - reduced | cytosol | - | A1UQ_RS15195 or WP_001028083.1 | -
VXNTHNNI: violaxanthin-neoxanthin isomerase (epoxide-opening) | Violaxanthin <=> Neoxanthin | cytosol | - | A1UQ_RS20040 or A1UQ_RS16420 | -
VXTHNNXI: violaxanthin-neoxanthin isomerase (epoxide-opening) | 9-cis-Neoxanthin <=> 9-cis-Violaxanthin | cytosol | - | A1UQ_RS20040 or A1UQ_RS16420 | -